One subsystem of 29360.0 (lanl/friendlyNets), a genome-scale metabolic model of Cellulosilyticum lentocellum: 7 reactions and 12 genes.
The model file names no subsystems; reactions are grouped by the subsystem or pathway that their identifiers have in BiGG, VMH, KEGG or MetaCyc, so a group may be only a fragment of its pathway.

reaction | equation | compartment | EC | gene rule | PMID
oxaloacetate carboxy-lyase (pyruvate-forming) | Oxaloacetate + H+ => CO2 + Pyruvate | cytosol | 1.1.1.38, 1.1.1.40, 4.1.1.112 | ADZ83975.1 or ADZ83976.1 or ADZ83718.1 | -
ATP:pyruvate,water phosphotransferase | H2O + ATP + Pyruvate => Phosphate + AMP + Phosphoenolpyruvate + 3 H+ | cytosol | 2.7.9.2 | ADZ85674.1 or ADZ84112.1 | -
(R)-Lactate:NAD+ oxidoreductase | D-Lactate + NAD <=> NADH + Pyruvate + H+ | cytosol | 1.1.1.28 | ADZ83933.1 | -
ATP:pyruvate,phosphate phosphotransferase | ATP + Phosphate + Pyruvate => PPi + AMP + Phosphoenolpyruvate + 2 H+ | cytosol | 2.7.9.1 | ADZ84066.1 | -
(S)-Malate:NADP+ oxidoreductase(oxaloacetate-decarboxylating) | NADP + L-Malate => NADPH + CO2 + Pyruvate | cytosol | 1.1.1.40 | ADZ82780.1 | -
Acetyl-CoA:formate C-acetyltransferase | Acetyl-CoA + Formate => CoA + Pyruvate | cytosol | 2.3.1.54 | ADZ83964.1 or ADZ82811.1 or ADZ82640.1 | -
(R)-S-Lactoylglutathione methylglyoxal-lyase (isomerizing) | (R)-S-Lactoylglutathione <=> GSH + 2-Oxopropanal | cytosol | 4.4.1.5 | ADZ82978.1 | -

Genes: ADZ85674.1, ADZ84112.1, ADZ83975.1, ADZ83976.1, ADZ83718.1, ADZ83933.1, ADZ84066.1, ADZ82780.1, ADZ83964.1, ADZ82811.1, ADZ82640.1, ADZ82978.1

Subsystem: Pyruvate metabolism